One subsystem of RA9 (SystemsBioinformatics/pub-data), a genome-scale metabolic model of Pseudomonas putida KT2440: 5 reactions and 5 genes.

1. IMP cyclohydrolase;inosine monophosphate cyclohydrolase, EC 3.5.4.10
   IMP + H2O ⇌ 5-formamido-1-(5-phospho-D-ribosyl)-imidazole-4-carboxamide  (system)
   Genes: PP_4822

2. 5-(carboxyamino)imidazole ribonucleotide synthase, EC 6.3.4.18
   5-amino-1-(5-phospho-beta-D-ribosyl)imidazole + ATP + hydrogencarbonate → ADP + N5-carboxyaminoimidazole ribonucleotide + 2 H+ + phosphate  (system)
   Genes: PP_5335

3. N5-carboxyaminoimidazole ribonucleotide mutase, EC 5.4.99.18
   N5-carboxyaminoimidazole ribonucleotide → 5-amino-1-(5-phospho-D-ribosyl)imidazole-4-carboxylate  (system)
   Genes: PP_5336
   Evidence: PMID 8117684

4. phosphoribosylaminoimidazole-succinocarboxamide synthase;phosphoribosylamidoimidazole-succinocarboxamide synthetase, EC 6.3.2.6
   ATP + L-aspartate + 5-amino-1-(5-phospho-D-ribosyl)imidazole-4-carboxylate → ADP + 5'-phosphoribosyl-4-(N-succinocarboxamide)-5-aminoimidazole + H+ + phosphate  (system)
   Genes: PP_1240

5. 5'-phosphoribosyl-4-(N-succinocarboxamide)-5-aminoimidazole lyase;adenylosuccinate lyase;SAICAR lyase, EC 4.3.2.2
   5'-phosphoribosyl-4-(N-succinocarboxamide)-5-aminoimidazole ⇌ 5-amino-1-(5-phospho-D-ribosyl)imidazole-4-carboxamide + fumarate  (system)
   Genes: PP_4016

Genes: PP_1240, PP_4822, PP_5336, PP_5335, PP_4016

Subsystem: inosine-5'-phosphate biosynthesis III